Rhodosporidium toruloides-GEM_v1.3.0 (SysBioChalmers/MESBcourse): Transport (part 7 of 12)
Organism: Rhodotorula toruloides NP11
2039 reactions and 125 genes.
The model file names no subsystems; reactions are grouped by the subsystem or pathway that their identifiers have in BiGG, VMH, KEGG or MetaCyc, so a group may be only a fragment of its pathway.

1102. diglyceride (1-16:0, 2-18:1) transport, ER membrane-mitochondrial membrane (t_0670)
   diglyceride (1-16:0, 2-18:1) [endoplasmic reticulum membrane] -> diglyceride (1-16:0, 2-18:1) [mitochondrial membrane]

1103. diglyceride (1-16:0, 2-18:1) transport, ER membrane-mitochondrial membrane (reversible) (t_0670_REV)
   diglyceride (1-16:0, 2-18:1) [mitochondrial membrane] -> diglyceride (1-16:0, 2-18:1) [endoplasmic reticulum membrane]

1104. diglyceride (1-16:0, 2-18:1) transport, ER membrane-vacuolar membrane (t_0676)
   diglyceride (1-16:0, 2-18:1) [endoplasmic reticulum membrane] -> diglyceride (1-16:0, 2-18:1) [vacuolar membrane]

1105. diglyceride (1-16:0, 2-18:1) transport, ER membrane-vacuolar membrane (reversible) (t_0676_REV)
   diglyceride (1-16:0, 2-18:1) [vacuolar membrane] -> diglyceride (1-16:0, 2-18:1) [endoplasmic reticulum membrane]

1106. diglyceride (1-16:0, 2-18:1) transport, ER membrane-nucleus (t_0682)
   diglyceride (1-16:0, 2-18:1) [endoplasmic reticulum membrane] -> diglyceride (1-16:0, 2-18:1) [nucleus]

1107. diglyceride (1-16:0, 2-18:1) transport, ER membrane-nucleus (reversible) (t_0682_REV)
   diglyceride (1-16:0, 2-18:1) [nucleus] -> diglyceride (1-16:0, 2-18:1) [endoplasmic reticulum membrane]

1108. diglyceride (1-16:0, 2-18:1) transport, ER membrane-cytoplasm (t_0688)
   diglyceride (1-16:0, 2-18:1) [endoplasmic reticulum membrane] -> diglyceride (1-16:0, 2-18:1) [cytoplasm]

1109. diglyceride (1-16:0, 2-18:1) transport, ER membrane-cytoplasm (reversible) (t_0688_REV)
   diglyceride (1-16:0, 2-18:1) [cytoplasm] -> diglyceride (1-16:0, 2-18:1) [endoplasmic reticulum membrane]

1110. diglyceride (1-16:0, 2-18:1) [endoplasmic reticulum membrane] SLIME rxn (t_0859)
   diglyceride (1-16:0, 2-18:1) [endoplasmic reticulum membrane] -> 0.59494 diglyceride backbone [endoplasmic reticulum membrane] + 0.25642 C16:0 chain [cytoplasm] + 0.28246 C18:1 chain [cytoplasm]

1111. diglyceride transport (r_4058)
   diglyceride backbone [endoplasmic reticulum membrane] -> diglyceride backbone [cytoplasm]
   Note: Modeling reaction required for intercellular transport, gene unknown

1112. IPC synthase (PI (1-18:0, 2-18:1) ceramide-1 (C24)) (r_3434)
   ceramide-1 (C24) [Golgi] + 1-phosphatidyl-1D-myo-inositol (1-18:0, 2-18:1) [Golgi membrane] -> inositol-P-ceramide A (C24) [Golgi] + diglyceride (1-18:0, 2-18:1) [Golgi membrane]
   Genes: RHTO_02119 and RHTO_06200

1113. diglyceride (1-18:0, 2-18:1) transport, ER membrane-Golgi membrane (reversible) (r_3795_REV)
   diglyceride (1-18:0, 2-18:1) [Golgi membrane] -> diglyceride (1-18:0, 2-18:1) [endoplasmic reticulum membrane]

1114. diglyceride (1-18:0, 2-18:1) transport, ER membrane-Golgi membrane (r_3795)
   diglyceride (1-18:0, 2-18:1) [endoplasmic reticulum membrane] -> diglyceride (1-18:0, 2-18:1) [Golgi membrane]

1115. diglyceride (1-18:0, 2-18:1) transport, ER membrane-lipid particle (t_0661)
   diglyceride (1-18:0, 2-18:1) [endoplasmic reticulum membrane] -> diglyceride (1-18:0, 2-18:1) [lipid particle]

1116. diglyceride (1-18:0, 2-18:1) transport, ER membrane-lipid particle (reversible) (t_0661_REV)
   diglyceride (1-18:0, 2-18:1) [lipid particle] -> diglyceride (1-18:0, 2-18:1) [endoplasmic reticulum membrane]

1117. diglyceride (1-18:0, 2-18:1) transport, ER membrane-mitochondrial membrane (t_0673)
   diglyceride (1-18:0, 2-18:1) [endoplasmic reticulum membrane] -> diglyceride (1-18:0, 2-18:1) [mitochondrial membrane]

1118. diglyceride (1-18:0, 2-18:1) transport, ER membrane-mitochondrial membrane (reversible) (t_0673_REV)
   diglyceride (1-18:0, 2-18:1) [mitochondrial membrane] -> diglyceride (1-18:0, 2-18:1) [endoplasmic reticulum membrane]

1119. diglyceride (1-18:0, 2-18:1) transport, ER membrane-vacuolar membrane (t_0679)
   diglyceride (1-18:0, 2-18:1) [endoplasmic reticulum membrane] -> diglyceride (1-18:0, 2-18:1) [vacuolar membrane]

1120. diglyceride (1-18:0, 2-18:1) transport, ER membrane-vacuolar membrane (reversible) (t_0679_REV)
   diglyceride (1-18:0, 2-18:1) [vacuolar membrane] -> diglyceride (1-18:0, 2-18:1) [endoplasmic reticulum membrane]

1121. diglyceride (1-18:0, 2-18:1) transport, ER membrane-nucleus (t_0685)
   diglyceride (1-18:0, 2-18:1) [endoplasmic reticulum membrane] -> diglyceride (1-18:0, 2-18:1) [nucleus]

1122. diglyceride (1-18:0, 2-18:1) transport, ER membrane-nucleus (reversible) (t_0685_REV)
   diglyceride (1-18:0, 2-18:1) [nucleus] -> diglyceride (1-18:0, 2-18:1) [endoplasmic reticulum membrane]

1123. diglyceride (1-18:0, 2-18:1) transport, ER membrane-cytoplasm (t_0691)
   diglyceride (1-18:0, 2-18:1) [endoplasmic reticulum membrane] -> diglyceride (1-18:0, 2-18:1) [cytoplasm]

1124. diglyceride (1-18:0, 2-18:1) transport, ER membrane-cytoplasm (reversible) (t_0691_REV)
   diglyceride (1-18:0, 2-18:1) [cytoplasm] -> diglyceride (1-18:0, 2-18:1) [endoplasmic reticulum membrane]

1125. diglyceride (1-18:0, 2-18:1) [endoplasmic reticulum membrane] SLIME rxn (t_0862)
   diglyceride (1-18:0, 2-18:1) [endoplasmic reticulum membrane] -> 0.623 diglyceride backbone [endoplasmic reticulum membrane] + 0.28448 C18:0 chain [cytoplasm] + 0.28246 C18:1 chain [cytoplasm]

1126. IPC synthase (PI (1-16:0, 2-18:2) ceramide-1 (C24)) (t_0243)
   1-phosphatidyl-1D-myo-inositol (1-16:0, 2-18:2) [Golgi membrane] + ceramide-1 (C24) [Golgi] -> diglyceride (1-16:0, 2-18:2) [Golgi membrane] + inositol-P-ceramide A (C24) [Golgi]
   Genes: RHTO_02119 and RHTO_06200

1127. diglyceride (1-16:0, 2-18:2) transport, ER membrane-Golgi membrane (reversible) (t_0665_REV)
   diglyceride (1-16:0, 2-18:2) [Golgi membrane] -> diglyceride (1-16:0, 2-18:2) [endoplasmic reticulum membrane]

1128. diglyceride (1-16:0, 2-18:2) transport, ER membrane-lipid particle (t_0659)
   diglyceride (1-16:0, 2-18:2) [endoplasmic reticulum membrane] -> diglyceride (1-16:0, 2-18:2) [lipid particle]

1129. diglyceride (1-16:0, 2-18:2) transport, ER membrane-lipid particle (reversible) (t_0659_REV)
   diglyceride (1-16:0, 2-18:2) [lipid particle] -> diglyceride (1-16:0, 2-18:2) [endoplasmic reticulum membrane]

1130. diglyceride (1-16:0, 2-18:2) transport, ER membrane-Golgi membrane (t_0665)
   diglyceride (1-16:0, 2-18:2) [endoplasmic reticulum membrane] -> diglyceride (1-16:0, 2-18:2) [Golgi membrane]

1131. diglyceride (1-16:0, 2-18:2) transport, ER membrane-mitochondrial membrane (t_0671)
   diglyceride (1-16:0, 2-18:2) [endoplasmic reticulum membrane] -> diglyceride (1-16:0, 2-18:2) [mitochondrial membrane]

1132. diglyceride (1-16:0, 2-18:2) transport, ER membrane-mitochondrial membrane (reversible) (t_0671_REV)
   diglyceride (1-16:0, 2-18:2) [mitochondrial membrane] -> diglyceride (1-16:0, 2-18:2) [endoplasmic reticulum membrane]

1133. diglyceride (1-16:0, 2-18:2) transport, ER membrane-vacuolar membrane (t_0677)
   diglyceride (1-16:0, 2-18:2) [endoplasmic reticulum membrane] -> diglyceride (1-16:0, 2-18:2) [vacuolar membrane]

1134. diglyceride (1-16:0, 2-18:2) transport, ER membrane-vacuolar membrane (reversible) (t_0677_REV)
   diglyceride (1-16:0, 2-18:2) [vacuolar membrane] -> diglyceride (1-16:0, 2-18:2) [endoplasmic reticulum membrane]

1135. diglyceride (1-16:0, 2-18:2) transport, ER membrane-nucleus (t_0683)
   diglyceride (1-16:0, 2-18:2) [endoplasmic reticulum membrane] -> diglyceride (1-16:0, 2-18:2) [nucleus]

1136. diglyceride (1-16:0, 2-18:2) transport, ER membrane-nucleus (reversible) (t_0683_REV)
   diglyceride (1-16:0, 2-18:2) [nucleus] -> diglyceride (1-16:0, 2-18:2) [endoplasmic reticulum membrane]

1137. diglyceride (1-16:0, 2-18:2) transport, ER membrane-cytoplasm (t_0689)
   diglyceride (1-16:0, 2-18:2) [endoplasmic reticulum membrane] -> diglyceride (1-16:0, 2-18:2) [cytoplasm]

1138. diglyceride (1-16:0, 2-18:2) transport, ER membrane-cytoplasm (reversible) (t_0689_REV)
   diglyceride (1-16:0, 2-18:2) [cytoplasm] -> diglyceride (1-16:0, 2-18:2) [endoplasmic reticulum membrane]

1139. diglyceride (1-16:0, 2-18:2) [endoplasmic reticulum membrane] SLIME rxn (t_0860)
   diglyceride (1-16:0, 2-18:2) [endoplasmic reticulum membrane] -> 0.28044 C18:2 chain [cytoplasm] + 0.59292 diglyceride backbone [endoplasmic reticulum membrane] + 0.25642 C16:0 chain [cytoplasm]

1140. IPC synthase (PI (1-16:0, 2-18:3) ceramide-1 (C24)) (t_0244)
   1-phosphatidyl-1D-myo-inositol (1-16:0, 2-18:3) [Golgi membrane] + ceramide-1 (C24) [Golgi] -> diglyceride (1-16:0, 2-18:3) [Golgi membrane] + inositol-P-ceramide A (C24) [Golgi]
   Genes: RHTO_02119 and RHTO_06200

1141. diglyceride (1-16:0, 2-18:3) transport, ER membrane-Golgi membrane (reversible) (t_0666_REV)
   diglyceride (1-16:0, 2-18:3) [Golgi membrane] -> diglyceride (1-16:0, 2-18:3) [endoplasmic reticulum membrane]

1142. diglyceride (1-16:0, 2-18:3) transport, ER membrane-lipid particle (t_0660)
   diglyceride (1-16:0, 2-18:3) [endoplasmic reticulum membrane] -> diglyceride (1-16:0, 2-18:3) [lipid particle]

1143. diglyceride (1-16:0, 2-18:3) transport, ER membrane-lipid particle (reversible) (t_0660_REV)
   diglyceride (1-16:0, 2-18:3) [lipid particle] -> diglyceride (1-16:0, 2-18:3) [endoplasmic reticulum membrane]

1144. diglyceride (1-16:0, 2-18:3) transport, ER membrane-Golgi membrane (t_0666)
   diglyceride (1-16:0, 2-18:3) [endoplasmic reticulum membrane] -> diglyceride (1-16:0, 2-18:3) [Golgi membrane]

1145. diglyceride (1-16:0, 2-18:3) transport, ER membrane-mitochondrial membrane (t_0672)
   diglyceride (1-16:0, 2-18:3) [endoplasmic reticulum membrane] -> diglyceride (1-16:0, 2-18:3) [mitochondrial membrane]

1146. diglyceride (1-16:0, 2-18:3) transport, ER membrane-mitochondrial membrane (reversible) (t_0672_REV)
   diglyceride (1-16:0, 2-18:3) [mitochondrial membrane] -> diglyceride (1-16:0, 2-18:3) [endoplasmic reticulum membrane]

1147. diglyceride (1-16:0, 2-18:3) transport, ER membrane-vacuolar membrane (t_0678)
   diglyceride (1-16:0, 2-18:3) [endoplasmic reticulum membrane] -> diglyceride (1-16:0, 2-18:3) [vacuolar membrane]

1148. diglyceride (1-16:0, 2-18:3) transport, ER membrane-vacuolar membrane (reversible) (t_0678_REV)
   diglyceride (1-16:0, 2-18:3) [vacuolar membrane] -> diglyceride (1-16:0, 2-18:3) [endoplasmic reticulum membrane]

1149. diglyceride (1-16:0, 2-18:3) transport, ER membrane-nucleus (t_0684)
   diglyceride (1-16:0, 2-18:3) [endoplasmic reticulum membrane] -> diglyceride (1-16:0, 2-18:3) [nucleus]

1150. diglyceride (1-16:0, 2-18:3) transport, ER membrane-nucleus (reversible) (t_0684_REV)
   diglyceride (1-16:0, 2-18:3) [nucleus] -> diglyceride (1-16:0, 2-18:3) [endoplasmic reticulum membrane]

1151. diglyceride (1-16:0, 2-18:3) transport, ER membrane-cytoplasm (t_0690)
   diglyceride (1-16:0, 2-18:3) [endoplasmic reticulum membrane] -> diglyceride (1-16:0, 2-18:3) [cytoplasm]

1152. diglyceride (1-16:0, 2-18:3) transport, ER membrane-cytoplasm (reversible) (t_0690_REV)
   diglyceride (1-16:0, 2-18:3) [cytoplasm] -> diglyceride (1-16:0, 2-18:3) [endoplasmic reticulum membrane]

1153. diglyceride (1-16:0, 2-18:3) [endoplasmic reticulum membrane] SLIME rxn (t_0861)
   diglyceride (1-16:0, 2-18:3) [endoplasmic reticulum membrane] -> 0.27843 C18:3 chain [cytoplasm] + 0.59091 diglyceride backbone [endoplasmic reticulum membrane] + 0.25642 C16:0 chain [cytoplasm]

1154. IPC synthase (PI (1-18:0, 2-18:2) ceramide-1 (C24)) (t_0246)
   1-phosphatidyl-1D-myo-inositol (1-18:0, 2-18:2) [Golgi membrane] + ceramide-1 (C24) [Golgi] -> diglyceride (1-18:0, 2-18:2) [Golgi membrane] + inositol-P-ceramide A (C24) [Golgi]
   Genes: RHTO_02119 and RHTO_06200

1155. diglyceride (1-18:0, 2-18:2) transport, ER membrane-Golgi membrane (reversible) (t_0668_REV)
   diglyceride (1-18:0, 2-18:2) [Golgi membrane] -> diglyceride (1-18:0, 2-18:2) [endoplasmic reticulum membrane]

1156. diglyceride (1-18:0, 2-18:2) transport, ER membrane-lipid particle (t_0662)
   diglyceride (1-18:0, 2-18:2) [endoplasmic reticulum membrane] -> diglyceride (1-18:0, 2-18:2) [lipid particle]

1157. diglyceride (1-18:0, 2-18:2) transport, ER membrane-lipid particle (reversible) (t_0662_REV)
   diglyceride (1-18:0, 2-18:2) [lipid particle] -> diglyceride (1-18:0, 2-18:2) [endoplasmic reticulum membrane]

1158. diglyceride (1-18:0, 2-18:2) transport, ER membrane-Golgi membrane (t_0668)
   diglyceride (1-18:0, 2-18:2) [endoplasmic reticulum membrane] -> diglyceride (1-18:0, 2-18:2) [Golgi membrane]

1159. diglyceride (1-18:0, 2-18:2) transport, ER membrane-mitochondrial membrane (t_0674)
   diglyceride (1-18:0, 2-18:2) [endoplasmic reticulum membrane] -> diglyceride (1-18:0, 2-18:2) [mitochondrial membrane]

1160. diglyceride (1-18:0, 2-18:2) transport, ER membrane-mitochondrial membrane (reversible) (t_0674_REV)
   diglyceride (1-18:0, 2-18:2) [mitochondrial membrane] -> diglyceride (1-18:0, 2-18:2) [endoplasmic reticulum membrane]

1161. diglyceride (1-18:0, 2-18:2) transport, ER membrane-vacuolar membrane (t_0680)
   diglyceride (1-18:0, 2-18:2) [endoplasmic reticulum membrane] -> diglyceride (1-18:0, 2-18:2) [vacuolar membrane]

1162. diglyceride (1-18:0, 2-18:2) transport, ER membrane-vacuolar membrane (reversible) (t_0680_REV)
   diglyceride (1-18:0, 2-18:2) [vacuolar membrane] -> diglyceride (1-18:0, 2-18:2) [endoplasmic reticulum membrane]

1163. diglyceride (1-18:0, 2-18:2) transport, ER membrane-nucleus (t_0686)
   diglyceride (1-18:0, 2-18:2) [endoplasmic reticulum membrane] -> diglyceride (1-18:0, 2-18:2) [nucleus]

1164. diglyceride (1-18:0, 2-18:2) transport, ER membrane-nucleus (reversible) (t_0686_REV)
   diglyceride (1-18:0, 2-18:2) [nucleus] -> diglyceride (1-18:0, 2-18:2) [endoplasmic reticulum membrane]

1165. diglyceride (1-18:0, 2-18:2) transport, ER membrane-cytoplasm (t_0692)
   diglyceride (1-18:0, 2-18:2) [endoplasmic reticulum membrane] -> diglyceride (1-18:0, 2-18:2) [cytoplasm]

1166. diglyceride (1-18:0, 2-18:2) transport, ER membrane-cytoplasm (reversible) (t_0692_REV)
   diglyceride (1-18:0, 2-18:2) [cytoplasm] -> diglyceride (1-18:0, 2-18:2) [endoplasmic reticulum membrane]

1167. diglyceride (1-18:0, 2-18:2) [endoplasmic reticulum membrane] SLIME rxn (t_0863)
   diglyceride (1-18:0, 2-18:2) [endoplasmic reticulum membrane] -> 0.28044 C18:2 chain [cytoplasm] + 0.62098 diglyceride backbone [endoplasmic reticulum membrane] + 0.28448 C18:0 chain [cytoplasm]

1168. IPC synthase (PI (1-18:0, 2-18:3) ceramide-1 (C24)) (t_0247)
   1-phosphatidyl-1D-myo-inositol (1-18:0, 2-18:3) [Golgi membrane] + ceramide-1 (C24) [Golgi] -> diglyceride (1-18:0, 2-18:3) [Golgi membrane] + inositol-P-ceramide A (C24) [Golgi]
   Genes: RHTO_02119 and RHTO_06200

1169. diglyceride (1-18:0, 2-18:3) transport, ER membrane-Golgi membrane (reversible) (t_0669_REV)
   diglyceride (1-18:0, 2-18:3) [Golgi membrane] -> diglyceride (1-18:0, 2-18:3) [endoplasmic reticulum membrane]

1170. diglyceride (1-18:0, 2-18:3) transport, ER membrane-lipid particle (t_0663)
   diglyceride (1-18:0, 2-18:3) [endoplasmic reticulum membrane] -> diglyceride (1-18:0, 2-18:3) [lipid particle]

1171. diglyceride (1-18:0, 2-18:3) transport, ER membrane-lipid particle (reversible) (t_0663_REV)
   diglyceride (1-18:0, 2-18:3) [lipid particle] -> diglyceride (1-18:0, 2-18:3) [endoplasmic reticulum membrane]

1172. diglyceride (1-18:0, 2-18:3) transport, ER membrane-Golgi membrane (t_0669)
   diglyceride (1-18:0, 2-18:3) [endoplasmic reticulum membrane] -> diglyceride (1-18:0, 2-18:3) [Golgi membrane]

1173. diglyceride (1-18:0, 2-18:3) transport, ER membrane-mitochondrial membrane (t_0675)
   diglyceride (1-18:0, 2-18:3) [endoplasmic reticulum membrane] -> diglyceride (1-18:0, 2-18:3) [mitochondrial membrane]

1174. diglyceride (1-18:0, 2-18:3) transport, ER membrane-mitochondrial membrane (reversible) (t_0675_REV)
   diglyceride (1-18:0, 2-18:3) [mitochondrial membrane] -> diglyceride (1-18:0, 2-18:3) [endoplasmic reticulum membrane]

1175. diglyceride (1-18:0, 2-18:3) transport, ER membrane-vacuolar membrane (t_0681)
   diglyceride (1-18:0, 2-18:3) [endoplasmic reticulum membrane] -> diglyceride (1-18:0, 2-18:3) [vacuolar membrane]

1176. diglyceride (1-18:0, 2-18:3) transport, ER membrane-vacuolar membrane (reversible) (t_0681_REV)
   diglyceride (1-18:0, 2-18:3) [vacuolar membrane] -> diglyceride (1-18:0, 2-18:3) [endoplasmic reticulum membrane]

1177. diglyceride (1-18:0, 2-18:3) transport, ER membrane-nucleus (t_0687)
   diglyceride (1-18:0, 2-18:3) [endoplasmic reticulum membrane] -> diglyceride (1-18:0, 2-18:3) [nucleus]

1178. diglyceride (1-18:0, 2-18:3) transport, ER membrane-nucleus (reversible) (t_0687_REV)
   diglyceride (1-18:0, 2-18:3) [nucleus] -> diglyceride (1-18:0, 2-18:3) [endoplasmic reticulum membrane]

1179. diglyceride (1-18:0, 2-18:3) transport, ER membrane-cytoplasm (t_0693)
   diglyceride (1-18:0, 2-18:3) [endoplasmic reticulum membrane] -> diglyceride (1-18:0, 2-18:3) [cytoplasm]

1180. diglyceride (1-18:0, 2-18:3) transport, ER membrane-cytoplasm (reversible) (t_0693_REV)
   diglyceride (1-18:0, 2-18:3) [cytoplasm] -> diglyceride (1-18:0, 2-18:3) [endoplasmic reticulum membrane]

1181. diglyceride (1-18:0, 2-18:3) [endoplasmic reticulum membrane] SLIME rxn (t_0864)
   diglyceride (1-18:0, 2-18:3) [endoplasmic reticulum membrane] -> 0.27843 C18:3 chain [cytoplasm] + 0.61897 diglyceride backbone [endoplasmic reticulum membrane] + 0.28448 C18:0 chain [cytoplasm]

1182. ceramide transport (r_1677)
   ceramide-2 (C24) [Golgi] -> ceramide-2 (C24) [endoplasmic reticulum]
   Note: Modeling reaction required for intercellular transport, gene unknown

1183. ceramide transport (reversible) (r_1677_REV)
   ceramide-2 (C24) [endoplasmic reticulum] -> ceramide-2 (C24) [Golgi]
   Note: Modeling reaction required for intercellular transport, gene unknown

1184. ceramide transport (r_1678)
   ceramide-4 (C24) [Golgi] -> ceramide-4 (C24) [endoplasmic reticulum]
   Note: Modeling reaction required for intercellular transport, gene unknown

1185. ceramide transport (reversible) (r_1678_REV)
   ceramide-4 (C24) [endoplasmic reticulum] -> ceramide-4 (C24) [Golgi]
   Note: Modeling reaction required for intercellular transport, gene unknown

1186. ceramide transport (r_1679)
   ceramide-1 (C26) [Golgi] -> ceramide-1 (C26) [endoplasmic reticulum]
   Note: Modeling reaction required for intercellular transport, gene unknown

1187. ceramide transport (reversible) (r_1679_REV)
   ceramide-1 (C26) [endoplasmic reticulum] -> ceramide-1 (C26) [Golgi]
   Note: Modeling reaction required for intercellular transport, gene unknown

1188. IPC synthase (PI (1-16:0, 2-18:1) ceramide-1 (C26)) (r_3440)
   ceramide-1 (C26) [Golgi] + 1-phosphatidyl-1D-myo-inositol (1-16:0, 2-18:1) [Golgi membrane] -> inositol-P-ceramide A (C26) [Golgi] + diglyceride (1-16:0, 2-18:1) [Golgi membrane]
   Genes: RHTO_02119 and RHTO_06200

1189. IPC transport (r_1856)
   inositol-P-ceramide A (C26) [Golgi] -> inositol-P-ceramide A (C26) [endoplasmic reticulum]
   Note: Modeling reaction required for intercellular transport, gene unknown

1190. IPC transport (reversible) (r_1856_REV)
   inositol-P-ceramide A (C26) [endoplasmic reticulum] -> inositol-P-ceramide A (C26) [Golgi]
   Note: Modeling reaction required for intercellular transport, gene unknown

1191. IPC synthase (PI (1-18:0, 2-18:1) ceramide-1 (C26)) (r_3442)
   ceramide-1 (C26) [Golgi] + 1-phosphatidyl-1D-myo-inositol (1-18:0, 2-18:1) [Golgi membrane] -> inositol-P-ceramide A (C26) [Golgi] + diglyceride (1-18:0, 2-18:1) [Golgi membrane]
   Genes: RHTO_02119 and RHTO_06200

1192. IPC synthase (PI (1-16:0, 2-18:2) ceramide-1 (C26)) (t_0249)
   1-phosphatidyl-1D-myo-inositol (1-16:0, 2-18:2) [Golgi membrane] + ceramide-1 (C26) [Golgi] -> diglyceride (1-16:0, 2-18:2) [Golgi membrane] + inositol-P-ceramide A (C26) [Golgi]
   Genes: RHTO_02119 and RHTO_06200

1193. IPC synthase (PI (1-16:0, 2-18:3) ceramide-1 (C26)) (t_0250)
   1-phosphatidyl-1D-myo-inositol (1-16:0, 2-18:3) [Golgi membrane] + ceramide-1 (C26) [Golgi] -> diglyceride (1-16:0, 2-18:3) [Golgi membrane] + inositol-P-ceramide A (C26) [Golgi]
   Genes: RHTO_02119 and RHTO_06200

1194. IPC synthase (PI (1-18:0, 2-18:2) ceramide-1 (C26)) (t_0252)
   1-phosphatidyl-1D-myo-inositol (1-18:0, 2-18:2) [Golgi membrane] + ceramide-1 (C26) [Golgi] -> diglyceride (1-18:0, 2-18:2) [Golgi membrane] + inositol-P-ceramide A (C26) [Golgi]
   Genes: RHTO_02119 and RHTO_06200

1195. IPC synthase (PI (1-18:0, 2-18:3) ceramide-1 (C26)) (t_0253)
   1-phosphatidyl-1D-myo-inositol (1-18:0, 2-18:3) [Golgi membrane] + ceramide-1 (C26) [Golgi] -> diglyceride (1-18:0, 2-18:3) [Golgi membrane] + inositol-P-ceramide A (C26) [Golgi]
   Genes: RHTO_02119 and RHTO_06200

1196. ceramide transport (r_1680)
   ceramide-2 (C26) [Golgi] -> ceramide-2 (C26) [endoplasmic reticulum]
   Note: Modeling reaction required for intercellular transport, gene unknown

1197. ceramide transport (reversible) (r_1680_REV)
   ceramide-2 (C26) [endoplasmic reticulum] -> ceramide-2 (C26) [Golgi]
   Note: Modeling reaction required for intercellular transport, gene unknown

1198. ceramide transport (r_1681)
   ceramide-4 (C26) [Golgi] -> ceramide-4 (C26) [endoplasmic reticulum]
   Note: Modeling reaction required for intercellular transport, gene unknown

1199. ceramide transport (reversible) (r_1681_REV)
   ceramide-4 (C26) [endoplasmic reticulum] -> ceramide-4 (C26) [Golgi]
   Note: Modeling reaction required for intercellular transport, gene unknown

1200. D-arabinose transport (r_1707)
   D-arabinose [extracellular] -> D-arabinose [cytoplasm]
   Note: Modeling reaction required for intercellular transport, gene unknown

1201. D-arabinose transport (reversible) (r_1707_REV)
   D-arabinose [cytoplasm] -> D-arabinose [extracellular]
   Note: Modeling reaction required for intercellular transport, gene unknown

1202. D-erythrose 4-phosphate transport (r_1708)
   D-erythrose 4-phosphate [cytoplasm] -> D-erythrose 4-phosphate [mitochondrion]
   Note: Modeling reaction required for intercellular transport, gene unknown

1203. D-erythrose 4-phosphate transport (reversible) (r_1708_REV)
   D-erythrose 4-phosphate [mitochondrion] -> D-erythrose 4-phosphate [cytoplasm]
   Note: Modeling reaction required for intercellular transport, gene unknown

1204. D-glucosamine 6-phosphate uniport (r_1713)
   alpha-D-glucosamine 6-phosphate [extracellular] -> alpha-D-glucosamine 6-phosphate [cytoplasm]
   Note: Modeling reaction required for intercellular transport, gene unknown

1205. D-glucosamine 6-phosphate uniport (reversible) (r_1713_REV)
   alpha-D-glucosamine 6-phosphate [cytoplasm] -> alpha-D-glucosamine 6-phosphate [extracellular]
   Note: Modeling reaction required for intercellular transport, gene unknown

1206. D-sorbitol transport (r_1717)
   D-glucitol [extracellular] -> D-glucitol [cytoplasm]
   Note: Modeling reaction required for intercellular transport, gene unknown

1207. D-sorbitol transport (reversible) (r_1717_REV)
   D-glucitol [cytoplasm] -> D-glucitol [extracellular]
   Note: Modeling reaction required for intercellular transport, gene unknown

1208. D-xylose transport (r_1719_EXP_1)
   D-xylose [extracellular] -> D-xylose [cytoplasm]
   Genes: RHTO_01630
   Note: Differential proteomics expression

1209. D-xylose transport (reversible) (r_1719_REV_EXP_1)
   D-xylose [cytoplasm] -> D-xylose [extracellular]
   Genes: RHTO_01630
   Note: Differential proteomics expression

1210. D-xylose transport (r_1719_EXP_2)
   D-xylose [extracellular] -> D-xylose [cytoplasm]
   Genes: RHTO_03448
   Note: Differential proteomics expression

1211. D-xylose transport (reversible) (r_1719_REV_EXP_2)
   D-xylose [cytoplasm] -> D-xylose [extracellular]
   Genes: RHTO_03448
   Note: Differential proteomics expression

1212. D-xylose transport (r_1719_EXP_3)
   D-xylose [extracellular] -> D-xylose [cytoplasm]
   Genes: RHTO_07444
   Note: Differential proteomics expression

1213. D-xylose transport (reversible) (r_1719_REV_EXP_3)
   D-xylose [cytoplasm] -> D-xylose [extracellular]
   Genes: RHTO_07444
   Note: Differential proteomics expression

1214. D-xylose transport (r_1719_EXP_4)
   D-xylose [extracellular] -> D-xylose [cytoplasm]
   Genes: RHTO_06801
   Note: Differential proteomics expression

1215. D-xylose transport (reversible) (r_1719_REV_EXP_4)
   D-xylose [cytoplasm] -> D-xylose [extracellular]
   Genes: RHTO_06801
   Note: Differential proteomics expression

1216. D-xylose transport (r_1719_EXP_5)
   D-xylose [extracellular] -> D-xylose [cytoplasm]
   Genes: RHTO_06080
   Note: Differential proteomics expression

1217. D-xylose transport (reversible) (r_1719_REV_EXP_5)
   D-xylose [cytoplasm] -> D-xylose [extracellular]
   Genes: RHTO_06080
   Note: Differential proteomics expression

1218. D-xylose transport (r_1719_EXP_6)
   D-xylose [extracellular] -> D-xylose [cytoplasm]
   Genes: RHTO_01923
   Note: Differential proteomics expression

1219. D-xylose transport (reversible) (r_1719_REV_EXP_6)
   D-xylose [cytoplasm] -> D-xylose [extracellular]
   Genes: RHTO_01923
   Note: Differential proteomics expression

1220. dADP transport (r_1720)
   dADP [cytoplasm] -> dADP [nucleus]
   Note: Modeling reaction required for intercellular transport, gene unknown

1221. dADP transport (reversible) (r_1720_REV)
   dADP [nucleus] -> dADP [cytoplasm]
   Note: Modeling reaction required for intercellular transport, gene unknown

1222. dCDP transport (r_1721)
   dCDP [cytoplasm] -> dCDP [nucleus]
   Note: Modeling reaction required for intercellular transport, gene unknown

1223. dCDP transport (reversible) (r_1721_REV)
   dCDP [nucleus] -> dCDP [cytoplasm]
   Note: Modeling reaction required for intercellular transport, gene unknown

1224. deamino-NAD+ diffusion (r_1726)
   deamido-NAD(+) [cytoplasm] -> deamido-NAD(+) [nucleus]
   Note: Modeling reaction required for intercellular transport, gene unknown

1225. deamino-NAD+ diffusion (reversible) (r_1726_REV)
   deamido-NAD(+) [nucleus] -> deamido-NAD(+) [cytoplasm]
   Note: Modeling reaction required for intercellular transport, gene unknown

1226. dGDP transport (r_1737)
   dGDP [cytoplasm] -> dGDP [nucleus]
   Note: Modeling reaction required for intercellular transport, gene unknown

1227. dGDP transport (reversible) (r_1737_REV)
   dGDP [nucleus] -> dGDP [cytoplasm]
   Note: Modeling reaction required for intercellular transport, gene unknown

1228. dhnpt transport (r_1738)
   7,8-dihydroneopterin [cytoplasm] -> 7,8-dihydroneopterin [mitochondrion]
   Note: Modeling reaction required for intercellular transport, gene unknown

1229. dhnpt transport (reversible) (r_1738_REV)
   7,8-dihydroneopterin [mitochondrion] -> 7,8-dihydroneopterin [cytoplasm]
   Note: Modeling reaction required for intercellular transport, gene unknown

1230. dihydrofolate transport (r_1743)
   dihydrofolic acid [cytoplasm] -> dihydrofolic acid [mitochondrion]
   Note: Modeling reaction required for intercellular transport, gene unknown

1231. dihydrofolate transport (reversible) (r_1743_REV)
   dihydrofolic acid [mitochondrion] -> dihydrofolic acid [cytoplasm]
   Note: Modeling reaction required for intercellular transport, gene unknown

1232. dihydropteroate transport (r_1745)
   7,8-dihydropteroate [cytoplasm] -> 7,8-dihydropteroate [mitochondrion]
   Note: Modeling reaction required for intercellular transport, gene unknown

1233. dihydropteroate transport (reversible) (r_1745_REV)
   7,8-dihydropteroate [mitochondrion] -> 7,8-dihydropteroate [cytoplasm]
   Note: Modeling reaction required for intercellular transport, gene unknown

1234. dihydroxyacetone phosphate transport (r_1746)
   dihydroxyacetone phosphate [mitochondrion] -> dihydroxyacetone phosphate [cytoplasm]
   Note: Modeling reaction required for intercellular transport, gene unknown

1235. dihydroxyacetone phosphate transport (reversible) (r_1746_REV)
   dihydroxyacetone phosphate [cytoplasm] -> dihydroxyacetone phosphate [mitochondrion]
   Note: Modeling reaction required for intercellular transport, gene unknown

1236. dihydroxyacetone phosphate transport, cytoplasm-ER membrane (r_3535)
   dihydroxyacetone phosphate [cytoplasm] -> dihydroxyacetone phosphate [endoplasmic reticulum membrane]
   Note: Modeling reaction required for intercellular transport, gene unknown

1237. dihydroxyacetone phosphate transport, cytoplasm-ER membrane (reversible) (r_3535_REV)
   dihydroxyacetone phosphate [endoplasmic reticulum membrane] -> dihydroxyacetone phosphate [cytoplasm]
   Note: Modeling reaction required for intercellular transport, gene unknown

1238. dihydroxyacetone phosphate transport, cytoplasm-lipid particle (r_3582)
   dihydroxyacetone phosphate [cytoplasm] -> dihydroxyacetone phosphate [lipid particle]
   Note: Modeling reaction required for intercellular transport, gene unknown

1239. dihydroxyacetone phosphate transport, cytoplasm-lipid particle (reversible) (r_3582_REV)
   dihydroxyacetone phosphate [lipid particle] -> dihydroxyacetone phosphate [cytoplasm]
   Note: Modeling reaction required for intercellular transport, gene unknown

1240. dolichol phosphate transport (r_1748)
   dolichyl phosphate [cytoplasm] -> dolichyl phosphate [endoplasmic reticulum]
   Note: Modeling reaction required for intercellular transport, gene unknown

1241. dolichol phosphate transport (reversible) (r_1748_REV)
   dolichyl phosphate [endoplasmic reticulum] -> dolichyl phosphate [cytoplasm]
   Note: Modeling reaction required for intercellular transport, gene unknown

1242. dTTP uniport (r_1750)
   dTTP [extracellular] -> dTTP [cytoplasm]
   Note: Modeling reaction required for intercellular transport, gene unknown

1243. dTTP uniport (reversible) (r_1750_REV)
   dTTP [cytoplasm] -> dTTP [extracellular]
   Note: Modeling reaction required for intercellular transport, gene unknown

1244. dUDP diffusion (r_1751)
   dUDP [cytoplasm] -> dUDP [nucleus]
   Note: Modeling reaction required for intercellular transport, gene unknown

1245. dUDP diffusion (reversible) (r_1751_REV)
   dUDP [nucleus] -> dUDP [cytoplasm]
   Note: Modeling reaction required for intercellular transport, gene unknown

1246. dUMP transport (r_1752)
   dUMP [cytoplasm] -> dUMP [nucleus]
   Note: Modeling reaction required for intercellular transport, gene unknown

1247. dUMP transport (reversible) (r_1752_REV)
   dUMP [nucleus] -> dUMP [cytoplasm]
   Note: Modeling reaction required for intercellular transport, gene unknown

1248. ergosta-5,6,22,24,(28)-tetraen-3beta-ol transport (r_1754)
   ergosta-5,7,22,24(28)-tetraen-3beta-ol [cytoplasm] -> ergosta-5,7,22,24(28)-tetraen-3beta-ol [endoplasmic reticulum]
   Note: Modeling reaction required for intercellular transport, gene unknown

1249. ergosta-5,6,22,24,(28)-tetraen-3beta-ol transport (reversible) (r_1754_REV)
   ergosta-5,7,22,24(28)-tetraen-3beta-ol [endoplasmic reticulum] -> ergosta-5,7,22,24(28)-tetraen-3beta-ol [cytoplasm]
   Note: Modeling reaction required for intercellular transport, gene unknown

1250. ergosta-5,7,22,24(28)-tetraen-3beta-ol transport (reversible) (r_2139_REV)
   ergosta-5,7,22,24(28)-tetraen-3beta-ol [cytoplasm] -> ergosta-5,7,22,24(28)-tetraen-3beta-ol [extracellular]
   Note: Modeling reaction required for intercellular transport, gene unknown

1251. ergosta-5,7,22,24(28)-tetraen-3beta-ol transport (r_2139)
   ergosta-5,7,22,24(28)-tetraen-3beta-ol [extracellular] -> ergosta-5,7,22,24(28)-tetraen-3beta-ol [cytoplasm]
   Note: Modeling reaction required for intercellular transport, gene unknown

1252. ethanol transport (r_1762)
   ethanol [cytoplasm] -> ethanol [extracellular]
   Note: Modeling reaction required for intercellular transport, gene unknown

1253. ethanol transport (reversible) (r_1762_REV)
   ethanol [extracellular] -> ethanol [cytoplasm]
   Note: Modeling reaction required for intercellular transport, gene unknown

1254. ethanol transport, mitochondrial (r_1763)
   ethanol [cytoplasm] -> ethanol [mitochondrion]
   Note: Modeling reaction required for intercellular transport, gene unknown

1255. ethanol transport, mitochondrial (reversible) (r_1763_REV)
   ethanol [mitochondrion] -> ethanol [cytoplasm]
   Note: Modeling reaction required for intercellular transport, gene unknown

1256. farnesyl diphosphate transport (r_1766)
   farnesyl diphosphate [cytoplasm] -> farnesyl diphosphate [mitochondrion]
   Note: Modeling reaction required for intercellular transport, gene unknown

1257. farnesyl diphosphate transport (reversible) (r_1766_REV)
   farnesyl diphosphate [mitochondrion] -> farnesyl diphosphate [cytoplasm]
   Note: Modeling reaction required for intercellular transport, gene unknown

1258. fatty acid transport (r_1770)
   decanoate [cytoplasm] -> decanoate [peroxisome]
   Note: Modeling reaction required for intercellular transport, gene unknown

1259. fatty acid transport (reversible) (r_1770_REV)
   decanoate [peroxisome] -> decanoate [cytoplasm]
   Note: Modeling reaction required for intercellular transport, gene unknown

1260. decanoate (n-C10:0) transport (reversible) (r_2185_REV)
   decanoate [cytoplasm] -> decanoate [extracellular]
   Note: Modeling reaction required for intercellular transport, gene unknown

1261. decanoate (n-C10:0) transport (r_2185)
   decanoate [extracellular] -> decanoate [cytoplasm]
   Note: Modeling reaction required for intercellular transport, gene unknown

1262. fatty acid transport (r_1774)
   palmitate [cytoplasm] -> palmitate [peroxisome]
   Note: Modeling reaction required for intercellular transport, gene unknown

1263. fatty acid transport (reversible) (r_1774_REV)
   palmitate [peroxisome] -> palmitate [cytoplasm]
   Note: Modeling reaction required for intercellular transport, gene unknown

1264. hexadecanoate (n-C16:0) transport (reversible) (r_1835_REV)
   palmitate [cytoplasm] -> palmitate [extracellular]
   Note: Modeling reaction required for intercellular transport, gene unknown

1265. hexadecanoate (n-C16:0) transport (r_1835)
   palmitate [extracellular] -> palmitate [cytoplasm]
   Note: Modeling reaction required for intercellular transport, gene unknown

1266. palmitate transport, cytoplasm-ER membrane (r_3510)
   palmitate [cytoplasm] -> palmitate [endoplasmic reticulum membrane]
   Note: Modeling reaction required for intercellular transport, gene unknown

1267. palmitate transport, cytoplasm-ER membrane (reversible) (r_3510_REV)
   palmitate [endoplasmic reticulum membrane] -> palmitate [cytoplasm]
   Note: Modeling reaction required for intercellular transport, gene unknown

1268. hexadecanoate (n-C16:0) transport, cytoplasm-lipid particle (r_3571)
   palmitate [cytoplasm] -> palmitate [lipid particle]
   Note: Modeling reaction required for intercellular transport, gene unknown

1269. hexadecanoate (n-C16:0) transport, cytoplasm-lipid particle (reversible) (r_3571_REV)
   palmitate [lipid particle] -> palmitate [cytoplasm]
   Note: Modeling reaction required for intercellular transport, gene unknown

1270. palmitate transport, cell envelope-cytoplasm (reversible) (r_3608_REV)
   palmitate [cytoplasm] -> palmitate [cell envelope]
   Note: Modeling reaction required for intercellular transport, gene unknown

1271. palmitate transport, cell envelope-cytoplasm (r_3608)
   palmitate [cell envelope] -> palmitate [cytoplasm]
   Note: Modeling reaction required for intercellular transport, gene unknown

1272. palmitate transport, mitochondrial membrane-cytoplasm (reversible) (r_3678_REV)
   palmitate [cytoplasm] -> palmitate [mitochondrial membrane]
   Note: Modeling reaction required for intercellular transport, gene unknown

1273. palmitate transport, mitochondrial membrane-cytoplasm (r_3678)
   palmitate [mitochondrial membrane] -> palmitate [cytoplasm]
   Note: Modeling reaction required for intercellular transport, gene unknown

1274. fatty acid transport (r_1775)
   palmitoleate [cytoplasm] -> palmitoleate [peroxisome]
   Note: Modeling reaction required for intercellular transport, gene unknown

1275. fatty acid transport (reversible) (r_1775_REV)
   palmitoleate [peroxisome] -> palmitoleate [cytoplasm]
   Note: Modeling reaction required for intercellular transport, gene unknown

1276. hexadecenoate (n-C16:1) transport (reversible) (r_1836_REV)
   palmitoleate [cytoplasm] -> palmitoleate [extracellular]
   Note: Modeling reaction required for intercellular transport, gene unknown

1277. hexadecenoate (n-C16:1) transport (r_1836)
   palmitoleate [extracellular] -> palmitoleate [cytoplasm]
   Note: Modeling reaction required for intercellular transport, gene unknown

1278. palmitoleate transport, cytoplasm-ER membrane (r_3511)
   palmitoleate [cytoplasm] -> palmitoleate [endoplasmic reticulum membrane]
   Note: Modeling reaction required for intercellular transport, gene unknown

1279. palmitoleate transport, cytoplasm-ER membrane (reversible) (r_3511_REV)
   palmitoleate [endoplasmic reticulum membrane] -> palmitoleate [cytoplasm]
   Note: Modeling reaction required for intercellular transport, gene unknown

1280. hexadecenoate (n-C16:1) transport, cytoplasm-lipid particle (r_3572)
   palmitoleate [cytoplasm] -> palmitoleate [lipid particle]
   Note: Modeling reaction required for intercellular transport, gene unknown